NM10 (wtscott31/megasphaera-mjr8396c-gem): (R)- and (S)-3-hydroxybutanoate biosynthesis (engineered)
Organism: an organism or community that the file does not name
40 reactions and 3 genes.

- CoA + 3-Oxoadipyl-CoA -> Acetyl-CoA + Succinyl-CoA in the cytosol. Succinyl-CoA:acetyl-CoA C-acyltransferase (EC 2.3.1.16, 2.3.1.9), encoded by APHY01000020_1_43 or APHY01000020_1_44. KEGG R00829; MetaNetX MNXR94967.
- 2 Acetyl-CoA <-> CoA + Acetoacetyl-CoA in the cytosol. Acetyl-CoA:acetyl-CoA C-acetyltransferase (EC 2.3.1.16, 2.3.1.9), encoded by APHY01000020_1_43 or APHY01000020_1_44. KEGG R00238; MetaNetX MNXR95194.
- NAD + (S)-3-Hydroxybutyryl-CoA <-> H+ + NADH + Acetoacetyl-CoA in the cytosol. (S)-3-Hydroxybutanoyl-CoA:NAD+ oxidoreductase (EC 1.1.1.35), encoded by APHY01000015_1_21. KEGG R01975; MetaNetX MNXR100541.
- 2 H+ + NADPH + Acetoacetyl-CoA -> NADP + 3-Hydroxybutanoyl-CoA in the cytosol. (S)-3-Hydroxybutanoyl-CoA:NADP+ oxidoreductase (EC 1.1.1.157), encoded by APHY01000015_1_21. KEGG R05576; MetaNetX MNXR109694.
- Acetyl-CoA + Propionyl-CoA <-> CoA + 2-Methylacetoacetyl-CoA in the cytosol. acetyl-CoA:propanoyl-CoA 2-C-acetyltransferase (EC 2.3.1.16, 2.3.1.9), encoded by APHY01000020_1_43 or APHY01000020_1_44. KEGG R00927; MetaNetX MNXR95195.
- Acetyl-CoA + Butyryl-CoA <-> CoA + 3-Oxohexanoyl-CoA in the cytosol. butanoyl-CoA:acetyl-CoA C-butanoyltransferase (EC 2.3.1.16, 2.3.1.9), encoded by APHY01000020_1_43 or APHY01000020_1_44. KEGG R01177; MetaNetX MNXR95196.
- NAD + (S)-Hydroxyhexanoyl-CoA <-> H+ + NADH + 3-Oxohexanoyl-CoA in the cytosol. (S)-Hydroxyhexanoyl-CoA:NAD+ oxidoreductase (EC 1.1.1.35), encoded by APHY01000015_1_21. KEGG R04748; MetaNetX MNXR100543.
- Acetyl-CoA + Octanoyl-CoA <-> CoA + 3-Oxodecanoyl-CoA in the cytosol. Octanoyl-CoA:acetyl-CoA C-acyltransferase (EC 2.3.1.16, 2.3.1.9), encoded by APHY01000020_1_43 or APHY01000020_1_44. KEGG R03778; MetaNetX MNXR95198.
- NAD + (S)-Hydroxydecanoyl-CoA <-> H+ + NADH + 3-Oxodecanoyl-CoA in the cytosol. (S)-Hydroxydecanoyl-CoA:NAD+ oxidoreductase (EC 1.1.1.35), encoded by APHY01000015_1_21. KEGG R04743; MetaNetX MNXR100545.
- Acetyl-CoA + Myristoyl-CoA <-> CoA + 3-Oxopalmitoyl-CoA in the cytosol. myristoyl-CoA:acetylCoA C-myristoyltransferase (EC 2.3.1.16, 2.3.1.9), encoded by APHY01000020_1_43 or APHY01000020_1_44. KEGG R03991; MetaNetX MNXR95203.
- NAD + (S)-3-Hydroxyhexadecanoyl-CoA <-> H+ + NADH + 3-Oxopalmitoyl-CoA in the cytosol. (S)-3-Hydroxyhexadecanoyl-CoA:NAD+ oxidoreductase (EC 1.1.1.35), encoded by APHY01000015_1_21. KEGG R04737; MetaNetX MNXR100548.
- Acetyl-CoA + Decanoyl-CoA <-> CoA + 3-Oxododecanoyl-CoA in the cytosol. Decanoyl-CoA:acetyl-CoA C-acyltransferase (EC 2.3.1.16, 2.3.1.9), encoded by APHY01000020_1_43 or APHY01000020_1_44. KEGG R04742; MetaNetX MNXR95200.
- NAD + (S)-3-Hydroxydodecanoyl-CoA <-> H+ + NADH + 3-Oxododecanoyl-CoA in the cytosol. (S)-3-Hydroxydodecanoyl-CoA:NAD+ oxidoreductase (EC 1.1.1.35), encoded by APHY01000015_1_21. KEGG R04741; MetaNetX MNXR100546.
- Acetyl-CoA + Hexanoyl-CoA <-> CoA + 3-Oxooctanoyl-CoA in the cytosol. Hexanoyl-CoA:acetyl-CoA C-acyltransferase (EC 2.3.1.16, 2.3.1.9), encoded by APHY01000020_1_43 or APHY01000020_1_44. KEGG R04747; MetaNetX MNXR109092.
- NAD + (S)-Hydroxyoctanoyl-CoA <-> H+ + NADH + 3-Oxooctanoyl-CoA in the cytosol. (S)-Hydroxyoctanoyl-CoA:NAD+ oxidoreductase (EC 1.1.1.35), encoded by APHY01000015_1_21. KEGG R04745; MetaNetX MNXR100544.
- CoA + Benzoyl acetyl-CoA <-> H+ + Acetyl-CoA + Benzoyl-CoA in the cytosol. rxn03796 (EC 2.3.1.16, 2.3.1.9), encoded by APHY01000020_1_43 or APHY01000020_1_44. KEGG R05506; MetaNetX MNXR109642.
- Acetyl-CoA + Acyl-CoA <-> CoA + 3-Oxoacyl-CoA in the cytosol. Acyl-CoA:acetyl-CoA C-acyltransferase (EC 2.3.1.16, 2.3.1.9), encoded by APHY01000020_1_43 or APHY01000020_1_44. KEGG R00391; MetaNetX MNXR100928.
- NAD + (S)-3-Hydroxyacyl-CoA <-> H+ + NADH + 3-Oxoacyl-CoA in the cytosol. (3S)-3-Hydroxyacyl-CoA:NAD+ oxidoreductase (EC 1.1.1.35), encoded by APHY01000015_1_21. KEGG R01778; MetaNetX MNXR100551.
- Acetyl-CoA + Lauroyl-CoA <-> CoA + 3-Oxotetradecanoyl-CoA in the cytosol. Lauroyl-CoA:acetyl-CoA C-acyltransferase (EC 2.3.1.16, 2.3.1.9), encoded by APHY01000020_1_43 or APHY01000020_1_44. KEGG R03858; MetaNetX MNXR95201.
- H+ + NADH + 3-Oxotetradecanoyl-CoA -> NAD + (S)-3-Hydroxytetradecanoyl-CoA in the cytosol. (S)-3-Hydroxytetradecanoyl-CoA:NAD+ oxidoreductase (EC 1.1.1.35), encoded by APHY01000015_1_21. KEGG R04739; MetaNetX MNXR100547.
- Acetyl-CoA + OPC6-CoA <-> CoA + 3-Oxo-OPC8-CoA in the cytosol. rxn07681 (EC 2.3.1.16, 2.3.1.9), encoded by APHY01000020_1_43 or APHY01000020_1_44. KEGG R07891; MetaNetX MNXR111474.
- NAD + 3-Hydroxy-OPC8-CoA <-> H+ + NADH + 3-Oxo-OPC8-CoA in the cytosol. rxn07680 (EC 1.1.1.35), encoded by APHY01000015_1_21. KEGG R07890; MetaNetX MNXR111473.
- Acetyl-CoA + OPC4-CoA <-> CoA + 3-Oxo-OPC6-CoA in the cytosol. rxn07685 (EC 2.3.1.16, 2.3.1.9), encoded by APHY01000020_1_43 or APHY01000020_1_44. KEGG R07895; MetaNetX MNXR111478.
- NAD + 3-Hydroxy-OPC6-CoA <-> H+ + NADH + 3-Oxo-OPC6-CoA in the cytosol. rxn07684 (EC 1.1.1.35), encoded by APHY01000015_1_21. KEGG R07894; MetaNetX MNXR111477.
- Acetyl-CoA + (+)-7-Isojasmonic acid CoA <-> CoA + 3-Oxo-OPC4-CoA in the cytosol. rxn07689 (EC 2.3.1.16, 2.3.1.9), encoded by APHY01000020_1_43 or APHY01000020_1_44. KEGG R07899; MetaNetX MNXR111482.
- NAD + 3-Hydroxy-OPC4-CoA <-> H+ + NADH + 3-Oxo-OPC4-CoA in the cytosol. rxn07688 (EC 1.1.1.35), encoded by APHY01000015_1_21. KEGG R07898; MetaNetX MNXR111481.
- Acetyl-CoA + (4Z,7Z,10Z,13Z,16Z,19Z)-Docosahexaenoyl-CoA <-> CoA + (6Z,9Z,12Z,15Z,18Z,21Z)-3-Oxotetracosahexa-6,9,12,15,18,21-enoyl-CoA in the cytosol. rxn07727 (EC 2.3.1.16, 2.3.1.9), encoded by APHY01000020_1_43 or APHY01000020_1_44. KEGG R07937; MetaNetX MNXR111520.
- Acetyl-CoA + (4Z,7Z,10Z,13Z,16Z)-Docosapentaenoyl-CoA <-> CoA + (6Z,9Z,12Z,15Z,18Z)-3-Oxotetracosapenta-6,9,12,15,18-enoyl-CoA in the cytosol. rxn07743 (EC 2.3.1.16, 2.3.1.9), encoded by APHY01000020_1_43 or APHY01000020_1_44. KEGG R07953; MetaNetX MNXR111536.
- CoA + 7-Methyl-3-oxo-6-octenoyl-CoA <-> Acetyl-CoA + 5-Methylhex-4-enoyl-CoA in the cytosol. 7-methyl-3-oxo-6-octenoyl-CoA:acetyl-CoA C-acyltransferase (EC 2.3.1.16, 2.3.1.9), encoded by APHY01000020_1_43 or APHY01000020_1_44. KEGG R08091; MetaNetX MNXR111670.
- CoA + 5-Methyl-3-oxo-4-hexenoyl-CoA <-> H+ + Acetyl-CoA + Dimethylacryloyl-CoA in the cytosol. 3-methylcrotonyl-CoA:acetyl-CoA C-acyltransferase (EC 2.3.1.16, 2.3.1.9), encoded by APHY01000020_1_43 or APHY01000020_1_44. KEGG R08095; MetaNetX MNXR111674.
- NAD + 3alpha,7alpha,24-Trihydroxy-5beta-cholestanoyl-CoA <-> H+ + NADH + 3alpha,7alpha-Dihydroxy-5beta-24-oxocholestanoyl-CoA in the cytosol. 3alpha,7alpha,24-trihydroxy-5beta-cholestanoyl-CoA:NAD+ oxidoreductase (EC 1.1.1.35), encoded by APHY01000015_1_21. KEGG R04810; MetaNetX MNXR109134.
- CoA + 3alpha,7alpha-Dihydroxy-5beta-24-oxocholestanoyl-CoA -> Propionyl-CoA + Chenodeoxyglycocholoyl-CoA in the cytosol. acetyl-CoA C-acyltransferase, putative / 3-ketoacyl-CoA thiolase, putative (EC 2.3.1.16, 2.3.1.9), encoded by APHY01000020_1_43 or APHY01000020_1_44.
- NAD + 3alpha,7alpha,12alpha,24-Tetrahydroxy-5beta-cholestanoyl-CoA <-> H+ + NADH + 3alpha,7alpha,12alpha-Trihydroxy-5beta-24-oxocholestanoyl-CoA in the cytosol. 3alpha,7alpha,12alpha,24-tetrahydroxy-5beta-cholestanoyl-CoA:NAD+ oxidoreductase (EC 1.1.1.35), encoded by APHY01000015_1_21. KEGG R04812; MetaNetX MNXR109136.
- NAD + (24R,25R)-3alpha,7alpha,12alpha,24-Tetrahydroxy-5beta-cholestan-26- oyl-CoA <-> H+ + NADH + 3alpha,7alpha,12alpha-Trihydroxy-5beta-24-oxocholestanoyl-CoA in the cytosol. 3alpha,7alpha,12alpha,24-tetrahydroxy-5beta-cholestanoyl-CoA:NAD+ oxidoreductase (EC 1.1.1.35), encoded by APHY01000015_1_21.
- NAD + (Hydroxymethylphenyl)succinyl-CoA <-> H+ + NADH + Benzoylsuccinyl-CoA in the cytosol. (3S)-3-Hydroxyacyl-CoA:NAD+ oxidoreductase (EC 1.1.1.35), encoded by APHY01000015_1_21. KEGG R05575; MetaNetX MNXR109693.
- H+ + NADH + 3-Oxoadipyl-CoA -> NAD + (3S)-3-Hydroxyadipyl-CoA in the cytosol. (S)-3-hydroxyacyl-CoA:NAD+ oxidoreductase (EC 1.1.1.35), encoded by APHY01000015_1_21. KEGG R06941; MetaNetX MNXR100555.
- NAD + 3-Hydroxy-5-methylhex-4-enoyl-CoA <-> H+ + NADH + 5-Methyl-3-oxo-4-hexenoyl-CoA in the cytosol. 3-hydroxy-5-methylhex-4-enoyl-CoA:NAD+ oxidoreductase (EC 1.1.1.35), encoded by APHY01000015_1_21. KEGG R08094; MetaNetX MNXR111673.
- NAD + (S)-3-Hydroxyoctadecanoyl-CoA -> H+ + NADH + 3-Oxostearoyl-CoA in the cytosol. 3-hydroxyacyl-CoA dehydrogenase (3-oxooctadecanoyl-CoA) (EC 1.1.1.35), encoded by APHY01000015_1_21.
- CoA + 3-Oxostearoyl-CoA -> H+ + Acetyl-CoA + Palmitoyl-CoA in the cytosol. 3-ketoacyl-CoA thiolase (EC 2.3.1.16, 2.3.1.9), encoded by APHY01000020_1_43 or APHY01000020_1_44.
- NAD + (2R)-3-hydroxy-2-methylpropanoate <-> H+ + NADH + (2S)-2-methyl-3-oxopropanoate in the cytosol. 3-Hydroxy-2-methylpropanoate:NAD+ oxidoreductase (EC 1.1.1.35), encoded by APHY01000015_1_21.